One subsystem of 137730.8 (emmamglass/ProbioticsAndWomensHealth), a genome-scale metabolic model of Falseniella ignava: 3 reactions and 6 genes.
The model file names no subsystems; reactions are grouped by the subsystem or pathway that their identifiers have in BiGG, VMH, KEGG or MetaCyc, so a group may be only a fragment of its pathway.
The model names genes by KEGG entries, such as pstg:E8M01_18255. These are probably homologs, not this organism's own genes.

1. vanillin:NAD oxidoreductase, EC 1.2.1.67
   Vanillin + H2O + NAD ⇌ Vanillate + NADH + 2 H+  (cytosol)
   Genes: pstg:E8M01_18255 or phr:C6569_00880

2. Acylamide aminohydrolase, EC 3.5.1.4
   Benzamide + H2O → NH3 + Benzoate  (cytosol)
   Genes: dpm:FNV33_01390 or lagg:B0E33_10030 or abae:CL176_08690

3. (S)-2-Hydroxy-2-Phenylacetate:Acceptor 2-Oxidoreductase, EC 1.1.99.31
   (S)-Mandelate + FMN ⇌ Benzoylformate + FMNH2  (cytosol)
   Genes: bhm:D558_0941

Genes: pstg:E8M01_18255, phr:C6569_00880, dpm:FNV33_01390, lagg:B0E33_10030, abae:CL176_08690, bhm:D558_0941

Subsystem: Aminobenzoate degradation